One subsystem of Achromobacter xylosoxidans GCA_034424885.1 (cristalzucsd/Achromobacter_xylosoxidans), a genome-scale metabolic model of Achromobacter xylosoxidans: 35 reactions and 32 genes.
The model file names no subsystems; reactions are grouped by the subsystem or pathway that their identifiers have in BiGG, VMH, KEGG or MetaCyc, so a group may be only a fragment of its pathway.

1. Acetylornithine deacetylase, EC 3.5.1.16, 3.5.1.14
   N2-Acetyl-L-ornithine + H2O → Acetate + Ornithine  (cytoplasm)
   Genes: G_MDZ5688141__46__1 [MDZ5688141.1] or G_MDZ5688086__46__1 [MDZ5688086.1]

2. Ornithine carbamoyltransferase, EC 2.1.3.3
   Carbamoyl phosphate + Ornithine ⇌ L-Citrulline + H+ + Phosphate  (cytoplasm)
   Genes: G_MDZ5689038__46__1 [MDZ5689038.1]

3. Argininosuccinate synthase, EC 6.3.4.5
   L-Citrulline + L-Aspartate + ATP → H+ + N(omega)-(L-Arginino)succinate + Diphosphate + AMP  (cytoplasm)
   Genes: G_MDZ5689031__46__1 [MDZ5689031.1]

4. Argininosuccinate lyase, EC 4.3.2.1
   N(omega)-(L-Arginino)succinate ⇌ L-Arginine + Fumarate  (cytoplasm)
   Genes: G_MDZ5686434__46__1 [MDZ5686434.1] or G_MDZ5685019__46__1 [MDZ5685019.1]

5. Arginine decarboxylase, EC 4.1.1.19
   H+ + L-Arginine → Agmatine + CO2  (cytoplasm)
   Genes: G_MDZ5686628__46__1 [MDZ5686628.1]

6. Agmatinase, EC 3.5.3.11
   H2O + Agmatine → Urea + Putrescine  (cytoplasm)
   Genes: G_MDZ5686034__46__1 [MDZ5686034.1]

7. Spermidine synthase, EC 2.5.1.16
   S-Adenosylmethioninamine + Putrescine → H+ + 5-Methylthioadenosine + Spermidine  (cytoplasm)
   Genes: G_MDZ5686546__46__1 [MDZ5686546.1]

8. Spermidine acetyltransferase, EC 2.3.1.57
   Acetyl-CoA + Spermidine → H+ + N1-Acetylspermidine + Coenzyme A  (cytoplasm)
   Genes: G_MDZ5687963__46__1 [MDZ5687963.1]

9. Spermidine acetyltransferase (N8), EC 2.6.1.29, 2.3.1.57
   Acetyl-CoA + Spermidine → H+ + N8-Acetylspermidine + Coenzyme A  (cytoplasm)
   Genes: G_MDZ5687963__46__1 [MDZ5687963.1]

10. Glutathionylspermidine synthetase, EC 6.3.1.8, 6.3.1.9
   Reduced glutathione + ATP + Spermidine → H+ + ADP + Phosphate + Glutathionylspermidine  (cytoplasm)
   Genes: G_MDZ5689717__46__1 [MDZ5689717.1]

11. Glutathionylspermidine amidase, EC 3.5.1.-, 3.5.1.78
   Glutathionylspermidine + H2O → Reduced glutathione + Spermidine  (cytoplasm)
   Genes: G_MDZ5689717__46__1 [MDZ5689717.1]

12. Putrescine Transaminase, EC 2.6.1.29, 2.6.1.82
   2-Oxoglutarate + Putrescine → 4-Aminobutanal + L-Glutamate  (cytoplasm)
   Genes: G_MDZ5689039__46__1 [MDZ5689039.1]

13. Aminobutyraldehyde dehydrogenase, EC 1.2.1.19, 1.2.1.3, 1.2.1.-
   4-Aminobutanal + Nicotinamide adenine dinucleotide + H2O → 2 H+ + 4-Aminobutanoate + Nicotinamide adenine dinucleotide - reduced  (cytoplasm)
   Genes: G_MDZ5689517__46__1 [MDZ5689517.1]

14. 4-aminobutyrate transaminase, EC 2.6.1.19
   2-Oxoglutarate + 4-Aminobutanoate → L-Glutamate + Succinic semialdehyde  (cytoplasm)
   Genes: G_MDZ5687321__46__1 [MDZ5687321.1]

15. Acetylornithine transaminase, EC 2.6.1.11
   2-Oxoglutarate + N2-Acetyl-L-ornithine ⇌ N-Acetyl-L-glutamate 5-semialdehyde + L-Glutamate  (cytoplasm)
   Genes: G_MDZ5688455__46__1 [MDZ5688455.1] or G_MDZ5689039__46__1 [MDZ5689039.1]

16. N-acetyl-g-glutamyl-phosphate reductase, EC 1.2.1.38
   N-Acetyl-L-glutamate 5-semialdehyde + Phosphate + Nicotinamide adenine dinucleotide phosphate ⇌ H+ + Nicotinamide adenine dinucleotide phosphate - reduced + N-Acetyl-L-glutamyl 5-phosphate  (cytoplasm)
   Genes: G_MDZ5686409__46__1 [MDZ5686409.1] or G_MDZ5689128__46__1 [MDZ5689128.1] or G_MDZ5689128__46__1 [MDZ5689128.1]

17. N-acetylglutamate synthase, EC 2.3.1.1
   Acetyl-CoA + L-Glutamate → H+ + N-Acetyl-L-glutamate + Coenzyme A  (cytoplasm)
   Genes: G_MDZ5688111__46__1 [MDZ5688111.1] or G_MDZ5688111__46__1 [MDZ5688111.1]

18. Acetylglutamate kinase, EC 2.7.2.8
   ATP + N-Acetyl-L-glutamate → ADP + N-Acetyl-L-glutamyl 5-phosphate  (cytoplasm)
   Genes: G_MDZ5683968__46__1 [MDZ5683968.1]

19. Glutamate 5-kinase, EC 2.7.2.11
   ATP + L-Glutamate → ADP + L-Glutamate 5-phosphate  (cytoplasm)
   Genes: G_MDZ5683888__46__1 [MDZ5683888.1]

20. Glutamate-5-semialdehyde dehydrogenase, EC 1.2.1.41
   H+ + Nicotinamide adenine dinucleotide phosphate - reduced + L-Glutamate 5-phosphate → Phosphate + Nicotinamide adenine dinucleotide phosphate + L-Glutamate 5-semialdehyde  (cytoplasm)
   Genes: G_MDZ5686498__46__1 [MDZ5686498.1]

21. L-glutamate 5-semialdehyde dehydratase (spontaneous)
   L-Glutamate 5-semialdehyde → H+ + 1-Pyrroline-5-carboxylate + H2O  (cytoplasm)
   Genes: none (spontaneous)

22. Pyrroline-5-carboxylate reductase, EC 1.5.1.2
   2 H+ + 1-Pyrroline-5-carboxylate + Nicotinamide adenine dinucleotide phosphate - reduced → Nicotinamide adenine dinucleotide phosphate + L-Proline  (cytoplasm)
   Genes: G_MDZ5684490__46__1 [MDZ5684490.1] or G_MDZ5685149__46__1 [MDZ5685149.1]

23. Proline dehydrogenase (q8)
   Ubiquinone-8 + L-Proline → H+ + Ubiquinol-8 + 1-Pyrroline-5-carboxylate  (cytoplasm)
   Genes: G_MDZ5684216__46__1 [MDZ5684216.1]

24. 1-pyrroline-5-carboxylate dehydrogenase, EC 1.5.1.12, 1.2.1.88
   Nicotinamide adenine dinucleotide + 1-Pyrroline-5-carboxylate + 2 H2O → H+ + L-Glutamate + Nicotinamide adenine dinucleotide - reduced  (cytoplasm)
   Genes: G_MDZ5684216__46__1 [MDZ5684216.1]

25. Succinate-semialdehyde dehydrogenase (NAD), EC 1.2.1.16, 1.2.1.24
   Nicotinamide adenine dinucleotide + H2O + Succinic semialdehyde → 2 H+ + Succinate + Nicotinamide adenine dinucleotide - reduced  (cytoplasm)
   Genes: G_MDZ5687320__46__1 [MDZ5687320.1]

26. Succinate-semialdehyde dehydrogenase (NADP), EC 1.2.1.79, 1.2.1.16
   Nicotinamide adenine dinucleotide phosphate + H2O + Succinic semialdehyde → 2 H+ + Succinate + Nicotinamide adenine dinucleotide phosphate - reduced  (cytoplasm)
   Genes: G_MDZ5687320__46__1 [MDZ5687320.1]

27. Gamma-hydroxybutyrate dehydrogenase (NADH), EC 1.1.1.61
   H+ + Nicotinamide adenine dinucleotide - reduced + Succinic semialdehyde ⇌ Gamma-hydroxybutyrate + Nicotinamide adenine dinucleotide  (cytoplasm)
   Genes: G_MDZ5687358__46__1 [MDZ5687358.1]

28. Ornithine Decarboxylase, EC 4.1.1.17
   H+ + Ornithine → Putrescine + CO2  (cytoplasm)
   Genes: G_MDZ5686628__46__1 [MDZ5686628.1]

29. Succinylornithine transaminase, EC 2.6.1.81
   2-Oxoglutarate + N2-Succinyl-L-ornithine → N2-Succinyl-L-glutamate 5-semialdehyde + L-Glutamate  (cytoplasm)
   Genes: G_MDZ5688455__46__1 [MDZ5688455.1]

30. Succinylglutamic semialdehyde dehydrogenase, EC 1.2.1.71
   N2-Succinyl-L-glutamate 5-semialdehyde + Nicotinamide adenine dinucleotide + H2O → 2 H+ + N2-Succinyl-L-glutamate + Nicotinamide adenine dinucleotide - reduced  (cytoplasm)
   Genes: G_MDZ5685994__46__1 [MDZ5685994.1]

31. Carbamoyl-phosphate synthase (glutamine-hydrolysing), EC 6.3.5.5
   2 ATP + L-Glutamine + Bicarbonate + H2O → 2 H+ + 2 ADP + Phosphate + L-Glutamate + Carbamoyl phosphate  (cytoplasm)
   Genes: G_MDZ5684793__46__1 [MDZ5684793.1] and G_MDZ5684792__46__1 [MDZ5684792.1]

32. Arginine decarboxylase, EC 4.1.1.19
   H+ + L-Arginine → Agmatine + CO2  (periplasm)
   Genes: G_MDZ5686628__46__1 [MDZ5686628.1]

33. Aminopeptidase (pro-gly)
   L-Prolinylglycine + H2O → Glycine + L-Proline  (cytoplasm)
   Genes: G_MDZ5686091__46__1 [MDZ5686091.1] or G_MDZ5686169__46__1 [MDZ5686169.1]

34. Adenosylmethionine decarboxylase, EC 4.1.1.50
   H+ + S-Adenosyl-L-methionine → S-Adenosylmethioninamine + CO2  (cytoplasm)
   Genes: G_MDZ5686616__46__1 [MDZ5686616.1]

35. Aminopropylcadaverine synthase, EC 2.5.1.16
   1,5-Diaminopentane + S-Adenosylmethioninamine → H+ + 5-Methylthioadenosine + N-3-aminopropyl-1,5-diaminopentane  (cytoplasm)
   Genes: G_MDZ5686546__46__1 [MDZ5686546.1]

Genes: G_MDZ5686498__46__1, G_MDZ5687321__46__1, G_MDZ5687320__46__1, G_MDZ5686628__46__1, G_MDZ5686409__46__1, G_MDZ5689128__46__1, G_MDZ5686546__46__1, G_MDZ5688141__46__1, G_MDZ5688086__46__1, G_MDZ5687963__46__1, G_MDZ5689038__46__1, G_MDZ5688455__46__1, G_MDZ5685994__46__1, G_MDZ5689039__46__1, G_MDZ5686434__46__1, G_MDZ5685019__46__1, G_MDZ5684793__46__1, G_MDZ5684792__46__1, G_MDZ5683968__46__1, G_MDZ5688111__46__1, G_MDZ5686091__46__1, G_MDZ5686169__46__1, G_MDZ5689031__46__1, G_MDZ5683888__46__1, G_MDZ5687358__46__1, G_MDZ5684490__46__1, G_MDZ5685149__46__1, G_MDZ5684216__46__1, G_MDZ5689517__46__1, G_MDZ5686616__46__1, G_MDZ5686034__46__1, G_MDZ5689717__46__1

Subsystem: Arginine and proline metabolism